AGORA2 Lactobacillus rhamnosus ATCC 21052: Reactions with no subsystem
Organism: Lactobacillus rhamnosus ATCC 21052
4 reactions and 1 gene.

1. R-6-Hydroxywarfarin Glucuronate beta-glucuronidase (R_6OH_WARF_GLC_GLCAASE)
   R-6-Hydroxywarfarin Glucuronate + Water => R-6-Hydroxywarfarin + D-glucuronate + 2 proton  (cytoplasm)
   Genes: 1002365.5.222_56.peg

2. R-7-Hydroxy Warfarin Glucuronate beta-glucuronidase (R_7OH_WARF_GLC_GLCAASE)
   R-7-Hydroxy Warfarin Glucuronate + Water => R-7-Hydroxywarfarin + D-glucuronate + 2 proton  (cytoplasm)
   Genes: 1002365.5.222_56.peg

3. R-8-Hydroxywarfarin Glucuronate beta-glucuronidase (R_8OH_WARF_GLC_GLCAASE)
   R-8-Hydroxywarfarin Glucuronate + Water => R-8-Hydroxywarfarin + D-glucuronate + 2 proton  (cytoplasm)
   Genes: 1002365.5.222_56.peg

4. bio1
   0.0030965 10-Formyltetrahydrofolate + 0.0030965 2-Demethylmenaquinone 8 + 0.0030965 5-Methyltetrahydrofolate + 0.0030965 acyl carrier protein + 0.025011 Peptidoglycan polymer (n subunits) + 0.0030965 Adenosylcobalamin + 0.42793 L-alanine + 0.0030965 S-Adenosyl-L-methionine + 0.2467 L-arginine + 0.20083 L-asparagine + 0.20083 L-aspartate + 40.1102 ATP + 0.0030965 calcium(2+) + 0.0030965 Chloride + 0.010648 cardiolipin (tetraoctadecanoyl, n-C18:0) + 0.010648 cardiolipin (14-methyl-hexadecanoyl, anteiso-C17) + 0.010648 cardiolipin (15-methyl-hexadecanoyl, iso-C17) + 0.0030965 Coenzyme A + 0.0030965 Co2+ + 0.084104 CTP + 0.0030965 Cu2+ + 0.076147 L-cysteine + 0.017047 dATP + 0.014996 dCTP + 0.014996 dGTP + DNA replication + 0.017047 dTTP + 0.0030965 Flavin adenine dinucleotide oxidized + 0.0030965 Fe2+ + 0.0030965 Fe3+ + 0.21909 L-glutamine + 0.21909 L-glutamate + 0.50987 Glycine + 0.001806 glycerol teichoic acid (n=45), linked, unsubstituted + 0.001806 glycerol teichoic acid (n=45), linked, D-ala substituted + 0.001806 glycerol teichoic acid (n=45), linked, glucose substituted + 0.0030965 Reduced glutathione + 0.13541 GTP + 35.5403 Water + 0.079264 L-histidine + 0.2418 L-isoleucine + 0.0030965 potassium + 0.37539 L-leucine + 0.28544 L-lysine + 0.1278 L-methionine + 0.0030965 magnesium + 0.0030965 Mn2+ + 0.0030965 Menaquinone 8 + 0.0030965 Nicotinamide adenine dinucleotide + 0.0030965 Nicotinamide adenine dinucleotide phosphate + 0.010648 phosphatidylethanolamine (dioctadecanoyl, n-C18:0) + 0.010648 Phosphatidylethanolamine (14-methyl-hexadecanoyl, anteiso-C17) + 0.010648 Phosphatidylethanolamine (15-methyl-hexadecanoyl, iso-C17) + 0.010648 Phosphatidylglycerol (dioctadecanoyl, n-C18:0) + 0.010648 Phosphatidylglycerol (14-methyl-hexadecanoyl, anteiso-C17) + 0.010648 Phosphatidylglycerol (15-methyl-hexadecanoyl, iso-C17) + 0.15452 L-phenylalanine + 0.0030965 Protoheme + 0.18435 L-proline + Protein biosynthesis + 0.0030965 Putrescine + 0.0030965 Pyridoxal 5-phosphate + 0.0030965 Ubiquinone-8 + 0.0030965 Riboflavin + RNA transcription + 0.17946 L-serine + 0.0030965 Siroheme + 0.0030965 sulfate + 0.0030965 Spermidine + 0.001885 minor teichoic acid (acetylgalactosamine glucose phosphate, n=30) + 0.001806 teichuronic acid (GlcA + GalNac, 45 repeating unit) + 0.0030965 5,6,7,8-Tetrahydrofolate + 0.0030965 Thiamine diphosphate + 0.21107 L-threonine + 0.047202 L-tryptophan + 0.12068 L-tyrosine + 0.025011 Undecaprenyl diphosphate + 0.001806 UDP-D-glucuronate + 0.090832 UTP + 0.35223 L-valine + 0.0030965 Zinc => 0.025011 Peptidoglycan polymer (n-1 subunits) + 40 ADP + 0.0030965 apoprotein + Produced biomass + 0.0030965 Cobinamide + 0.0030965 5,6-Dimethylbenzimidazole + 40 proton + 39.9969 hydrogenphosphate + 0.4846 Diphosphate  (cytoplasm)